Valine, leucine and isoleucine degradation in an organism or community that the file does not name
Subsystem of SRR9274852.asm1 (Gibbons-Lab/2021_microbiome_course_data), a genome-scale metabolic model of an organism or community that the file does not name. It holds 5 reactions and 3 genes.
The model file names no subsystems; reactions are grouped by the subsystem or pathway that their identifiers have in BiGG, VMH, KEGG or MetaCyc, so a group may be only a fragment of its pathway.

reaction | equation | compartment | EC | gene rule | PMID
Methylcrotonoyl-CoA carboxylase | 3-Methylbut-2-enoyl-CoA + ATP + Bicarbonate → 3-Methylglutaconyl-CoA + ADP + H+ + Phosphate | cytosol | 6.4.1.4 | k141_6_8 or (k141_6_7 and k141_6_8) | -
Methylglutaconyl-CoA hydratase | 3-Methylglutaconyl-CoA + H2O ⇌ Hydroxymethylglutaryl CoA | cytosol | 4.2.1.18 | - | -
2-oxoisovalerate dehydrogenase (acylating; 4-methyl-2-oxopentaoate) | 4-Methyl-2-oxopentanoate + Coenzyme A + Nicotinamide adenine dinucleotide ⇌ CO2 + Isovaleryl-CoA + Nicotinamide adenine dinucleotide - reduced | cytosol | 1.2.1.25 | k141_24_19 | -
2-oxoisovalerate dehydrogenase (acylating; 3-methyl-2-oxobutanoate) | 3-Methyl-2-oxobutanoate + Coenzyme A + Nicotinamide adenine dinucleotide → CO2 + Isobutyryl-CoA + Nicotinamide adenine dinucleotide - reduced | cytosol | 1.2.1.25 | k141_24_19 | -
2-oxoisovalerate dehydrogenase (acylating; 3-methyl-2-oxopentanoate) | (S)-3-Methyl-2-oxopentanoate + Coenzyme A + Nicotinamide adenine dinucleotide → 2-Methylbutanoyl-CoA + CO2 + Nicotinamide adenine dinucleotide - reduced | cytosol | 1.2.1.25 | k141_24_19 | -

Genes: k141_6_8, k141_6_7, k141_24_19